AGORA2 Clostridium perfringens B str ATCC 3626: Sulfur metabolism
Organism: Clostridium perfringens B str ATCC 3626
7 reactions and 14 genes.

reaction | equation | compartment | EC | gene rule | PMID
ACOASL: S-Alkyl-L-cysteine S-oxide alkyl-sulfenate-lyase | S-Alkyl-L-cysteine S-oxide ⇌ 2-aminoacrylic acid + Alkyl sulfenate | cytosol | - | WP_003457549.1 | -
H2O2OR: thiol-containing-reductant:hydroperoxide oxidoreductase | 2 Aryl thiol + Hydroperoxide ⇌ H2O + alcohol + Oxidized thiol-containing reductant (R-S-S-R) | cytosol | - | WP_004456201.1 or I6G60_RS15135 [WP_003453479.1] | -
MESAAOR: 2-mercaptoethanesulfonate,acetoacetate:NADP+ oxidoreductase | Acetoacetate + Coenzyme M + NADP+ ⇌ CO2 + NADPH + 2-(2-Oxopropylthio)ethanesulfonate | cytosol | - | trxB [WP_003452248.1] | -
TRDRr: Thioredoxin reductase (EC 1.8.1.9) | H+ + NADPH + Oxidized thioredoxin ⇌ NADP+ + Reduced thioredoxin | cytosol | 1.8.1.9 | AC1_RS12885 or WP_003455854.1 or AC1_RS08535 or I6G60_RS03310 [WP_003457940.1] | -
TSULST: Thiosulfate thiol sulfurtransferase | 2 Reduced glutathione + thiosulfate(2-) ⇌ Oxidized glutathione + Hydrogen sulfide + Sulfite | cytosol | - | AC1_RS14465 or AC1_RS07055 or WP_003457163.1 or AC1_RS13705 or WP_003460008.1 | -
FXXRDO: Sulfite reductase (ferredoxin) | 3 Oxidized ferredoxin + 3 H2O + Hydrogen sulfide ⇌ 3 Reduced ferredoxin + 2 H+ + Sulfite | cytosol | 1.8.7.1 | AC1_RS01405 | -
AMPSO3OXi: AMP,sulfite:(FAD) oxidoreductase, irreversible | AMP + FAD + 2 H+ + Sulfite → 5-adenylyl sulfate(2-) + FADH2 | cytosol | - | - | -

Genes: WP_003457549.1, AC1_RS01405, WP_004456201.1, I6G60_RS15135, trxB, AC1_RS12885, WP_003455854.1, AC1_RS08535, I6G60_RS03310, AC1_RS14465, AC1_RS07055, WP_003457163.1, AC1_RS13705, WP_003460008.1